One carbon pool by folate - Mycobacterium canettii CIPT 140060008
KEGG pathway mcq00670
Organism: Mycobacterium canettii CIPT 140060008 (Prokaryotes > Bacteria > Actinomycetota > Mycobacterium)
Genes are placed on KEGG's reference pathway by orthology. The organism may not use every step.
Class: Metabolism > Metabolism of cofactors and vitamins

[Methionine degradation (module M00035, partly present)]
1) L-Methionine => S-Adenosyl-L-methionine. Orthophosphate + Diphosphate + S-Adenosyl-L-methionine <=> ATP + L-Methionine + H2O (R00177, EC 2.5.1.6). Catalysed by S-adenosylmethionine synthetase: metK (BN44_11568).
2) S-Adenosyl-L-methionine => S-Adenosyl-L-homocysteine. Reaction R04858. No gene is listed for this step.
3) S-Adenosyl-L-homocysteine => L-Homocysteine. S-Adenosyl-L-homocysteine + H2O <=> Adenosine + L-Homocysteine (R00192, EC 3.13.2.1). Catalysed by adenosylhomocysteinase: sahH (BN44_70032).
4) L-Serine + L-Homocysteine => L-Cystathionine. L-Serine + L-Homocysteine <=> L-Cystathionine + H2O (R01290, EC 4.2.1.22). Catalysed by cystathionine beta-synthase: cbs (BN44_11193).

[C1-unit interconversion, prokaryotes (module M00140, partly present)]
1) Tetrahydrofolate <=> 5,10-Methylenetetrahydrofolate. 5,10-Methylenetetrahydrofolate + Glycine + H2O <=> Tetrahydrofolate + L-Serine (R00945, EC 2.1.2.1). Catalysed by glycine hydroxymethyltransferase: glyA (BN44_10087), glyA (BN44_11217).
2) 5,10-Methylenetetrahydrofolate <=> 5,10-Methenyltetrahydrofolate. 5,10-Methylenetetrahydrofolate + NADP+ <=> 5,10-Methenyltetrahydrofolate + NADPH (R01220, EC 1.5.1.5). Catalysed by methylenetetrahydrofolate dehydrogenase (NADP+) / methenyltetrahydrofolate cyclohydrolase: folD (BN44_80015).
3) 5,10-Methenyltetrahydrofolate <=> 10-Formyltetrahydrofolate. 5,10-Methenyltetrahydrofolate + H2O <=> 10-Formyltetrahydrofolate + H+ (R01655, EC 3.5.4.9). Catalysed by methylenetetrahydrofolate dehydrogenase (NADP+) / methenyltetrahydrofolate cyclohydrolase: folD.
4) 10-Formyltetrahydrofolate <=> Tetrahydrofolate. Reaction R00943. No gene is listed for this step.

[Further reactions]
  5-Methyltetrahydrofolate <=> Tetrahydrofolate. 5-Methyltetrahydrofolate + L-Homocysteine <=> Tetrahydrofolate + L-Methionine (R00946, EC 2.1.1.13). Catalysed by 5-methyltetrahydrofolate--homocysteine methyltransferase: metH (BN44_50051).
  Tetrahydrofolate <=> 5,10-Methylenetetrahydrofolate. [Protein]-S8-aminomethyldihydrolipoyllysine + Tetrahydrofolate <=> Dihydrolipoylprotein + 5,10-Methylenetetrahydrofolate + Ammonia (R04125, EC 2.1.2.10). Catalysed by glycine cleavage system T protein (aminomethyltransferase): gcvT (BN44_50148).
  5,10-Methylenetetrahydrofolate <=> Dihydrofolate. dUMP + 5,10-Methylenetetrahydrofolate <=> Dihydrofolate + dTMP (R02101, EC 2.1.1.45). Catalysed by thymidylate synthase: thyA (BN44_60224).
  Dihydrofolate <=> Tetrahydrofolate. Tetrahydrofolate + NAD+ <=> Dihydrofolate + NADH + H+ (R00936, EC 1.5.1.3). Catalysed by dihydrofolate reductase: dfrA (BN44_60223).
  Dihydrofolate <=> Tetrahydrofolate. Tetrahydrofolate + NADP+ <=> Dihydrofolate + NADPH + H+ (R00939, EC 1.5.1.3). Catalysed by dihydrofolate reductase: dfrA.
  5,10-Methylenetetrahydrofolate <=> Tetrahydrofolate. 5,10-Methylenetetrahydrofolate + dUMP + NADPH + H+ <=> Tetrahydrofolate + dTMP + NADP+ (R06613, EC 2.1.1.148). Catalysed by thymidylate synthase (FAD): thyX (BN44_60214).
  5,10-Methenyltetrahydrofolate => Folinic acid. Folinic acid <=> 5,10-Methenyltetrahydrofolate + H2O (R02300, EC 2.1.2.10). Catalysed by glycine cleavage system T protein (aminomethyltransferase): gcvT.
  Folinic acid => 5,10-Methenyltetrahydrofolate. ATP + Folinic acid + H+ <=> ADP + Orthophosphate + 5,10-Methenyltetrahydrofolate (R02301, EC 6.3.3.2). Catalysed by 5-formyltetrahydrofolate cyclo-ligase: BN44_11104.
  5,10-Methenyltetrahydrofolate => Tetrahydrofolate. 5'-Phosphoribosylglycinamide + 5,10-Methenyltetrahydrofolate + H2O <=> 5'-Phosphoribosyl-N-formylglycinamide + Tetrahydrofolate (R04326, EC 2.1.2.2). Catalysed by phosphoribosylglycinamide formyltransferase 1: purN (BN44_11057).
  10-Formyltetrahydrofolate => Tetrahydrofolate. 10-Formyltetrahydrofolate + H2O <=> Formate + Tetrahydrofolate (R00944, EC 3.5.1.10). Catalysed by formyltetrahydrofolate deformylase: purU (BN44_60444).
  10-Formyltetrahydrofolate <=> Tetrahydrofolate. 10-Formyltetrahydrofolate + 5'-Phosphoribosylglycinamide <=> Tetrahydrofolate + 5'-Phosphoribosyl-N-formylglycinamide (R04325, EC 2.1.2.2). Catalysed by phosphoribosylglycinamide formyltransferase 1: purN.
  10-Formyltetrahydrofolate <=> Tetrahydrofolate. 10-Formyltetrahydrofolate + 1-(5'-Phosphoribosyl)-5-amino-4-imidazolecarboxamide <=> Tetrahydrofolate + 1-(5'-Phosphoribosyl)-5-formamido-4-imidazolecarboxamide (R04560, EC 2.1.2.3). Catalysed by phosphoribosylaminoimidazolecarboxamide formyltransferase / IMP cyclohydrolase: purH (BN44_11058).
  L-Homocysteine => L-Methionine. S-Methyl-L-methionine + L-Homocysteine <=> 2 L-Methionine (R11063, EC 2.1.1.10). Catalysed by homocysteine S-methyltransferase: mmuM (BN44_50442).
  Folate => Tetrahydrofolate. Tetrahydrofolate + 2 NAD+ <=> Folate + 2 NADH + 2 H+ (R00937, EC 1.5.1.3). Catalysed by dihydrofolate reductase: dfrA.
  Folate => Tetrahydrofolate. Tetrahydrofolate + 2 NADP+ <=> Folate + 2 NADPH + 2 H+ (R00940, EC 1.5.1.3). Catalysed by dihydrofolate reductase: dfrA.
  Folate <=> Dihydrofolate. Dihydrofolate + NAD+ <=> Folate + NADH + H+ (R02235, EC 1.5.1.3). Catalysed by dihydrofolate reductase: dfrA.
  Folate <=> Dihydrofolate. Dihydrofolate + NADP+ <=> Folate + NADPH + H+ (R02236, EC 1.5.1.3). Catalysed by dihydrofolate reductase: dfrA.

[Other genes on the map]
  gcvP (BN44_40092): Glycine decarboxylase, PLP-dependent, subunit (protein P) of glycine cleavage complex [K00281; EC 1.4.4.2]
  lpd (BN44_10512): Dihydrolipoamide dehydrogenase Lpd (lipoamide reductase (NADH)) (lipoyl dehydrogenase) (dihydrolipoyl dehydrogenase) (diaphorase) [K00382; EC 1.8.1.4]
  gcvH (BN44_40086): Putative glycine cleavage system H protein GcvH [K02437]

[Modules complete in this genome]
  Glycine cleavage system (M00621)
